One subsystem of Generated by homology with MetaCyc database (JunGeng/Microbiota-D3), a genome-scale metabolic model of Bifidobacterium catenulatum DSM 16992 = JCM 1194 = LMG 11043: 4 reactions and 4 genes.

1. decaprenol-monophosphate-N-acetylglucosaminyltransferase, EC 2.7.8.35
   trans,octacis-decaprenyl phosphate + UDP-N-acetyl-alpha-D-glucosamine → N-acetyl-alpha-D-glucosaminyl-diphospho-trans,octacis-decaprenol + UMP  (system)
   Genes: BBCT_RS02210

2. UDP-glucose 4-epimerase;UDP-galactose 4-epimerase;UDP-D-glucose/UDP-D-galactose 4-epimerase;UDP-glucose-4-epimerase, EC 5.1.3.2
   UDP-alpha-D-glucose ⇌ UDP-alpha-D-galactose  (system)
   Genes: galE

3. UDP-galactopyranose mutase, EC 5.4.99.9
   UDP-alpha-D-galactose ⇌ UDP-alpha-D-galactofuranose  (system)
   Genes: glf or glf

4. galactofuran:UDP-D-galacto-1,4-furanose UDP-galactofuranosyl-(1->6)-transferase, EC 2.4.1.288
   beta-D-galactofuranosyl-(1rarr5)-beta-D-galactofuranosyl-(1rarr4)-alpha-L-rhamnopyranosyl-(1rarr3)-N-acetyl-alpha-D-glucosaminyl-diphospho-trans,octacis-decaprenol + 28 UDP-alpha-D-galactofuranose → [beta-D-galactofuranosyl-(1rarr5)-beta-D-galactofuranosyl-(1rarr6)]14-beta-D-galactofuranosyl-(1rarr5)-beta-D-galactofuranosyl-(1rarr4)--L-rhamnopyranosyl-(1rarr3)-N-acetyl-alpha-D-glucosaminyl-diphospho-trans,octacis-decaprenol + 28 H+ + 28 UDP  (system)
   Genes: BBCT_RS07790

Genes: glf, BBCT_RS02210, BBCT_RS07790, galE

Subsystem: mycolyl-arabinogalactan-peptidoglycan complex biosynthesis